archaetidylserine and archaetidylethanolamine biosynthesis in an organism or community that the file does not name
Subsystem of . (ModelSEED/MicrobiomeNotebooks), a genome-scale metabolic model of an organism or community that the file does not name. It holds 4 reactions.
The model file names no subsystems; reactions are grouped by the subsystem or pathway that their identifiers have in BiGG, VMH, KEGG or MetaCyc, so a group may be only a fragment of its pathway.

1. rxn44084_c0, EC 2.7.7.67
   (2S)-2,3-bis{[(3R,7R,11R)-3,7,11,15-tetramethylhexadecyl]oxy}propyl phosphate + CTP -> 5'-O-[({[(2S)-2,3-bis{[(3R,7R,11R)-3,7,11,15-tetramethylhexadecyl]oxy}propoxy]phosphinato}oxy)phosphinato]cytidine + PPi  (cytosol)

2. rxn41413_c0, EC 2.7.8.38
   L-Serine + 5'-O-[({[(2S)-2,3-bis{[(3R,7R,11R)-3,7,11,15-tetramethylhexadecyl]oxy}propoxy]phosphinato}oxy)phosphinato]cytidine -> CMP + H+ + (2S,8S,13R,17R,21R)-2-azaniumyl-13,17,21,25-tetramethyl-5-oxido-8-{[(3R,7R,11R)-3,7,11,15-tetramethylhexadecyl]oxy}-4,6,10-trioxa-5-phosphahexacosan-1-oate 5-oxide  (cytosol)

3. rxn45998_c0
   H+ + (2S,8S,13R,17R,21R)-2-azaniumyl-13,17,21,25-tetramethyl-5-oxido-8-{[(3R,7R,11R)-3,7,11,15-tetramethylhexadecyl]oxy}-4,6,10-trioxa-5-phosphahexacosan-1-oate 5-oxide -> CO2 + 2,3-O-phytanyl-sn-glycero-1-phosphoethanolamine  (cytosol)

4. archaetidylserine decarboxylase (rxn21234_c0)
   H+ + (2S,8S,12E,16E,20E)-2-azaniumyl-13,17,21,25-tetramethyl-5-oxido-8-{[(2E,6E,10E)-3,7,11,15-tetramethylhexadeca-2,6,10,14-tetraen-1-yl]oxy}-4,6,10-trioxa-5-phosphahexacosa-12,16,20,24-tetraen-1-oate 5-oxide -> CO2 + 2,3-bis-O-geranylgeranyl-sn-glycero-1-phosphoethanolamine  (cytosol)